One subsystem of AGORA2 Shigella flexneri K 272, a genome-scale metabolic model of Shigella flexneri K 272, version 2.01: 15 reactions and 9 genes.

reaction | equation | compartment | EC | gene rule | PMID
1-deoxy-D-xylulose 5-phosphate synthase | Glyceraldehyde 3-phosphate + proton + Pyruvate -> Carbon dioxide + 1-deoxy-D-xylulose 5-phosphate | cytosol | 4.1.3.37 | 766148.3.681.peg | -
1-deoxy-D-xylulose reductoisomerase, reversible | 1-deoxy-D-xylulose 5-phosphate + proton + Nicotinamide adenine dinucleotide phosphate - reduced <-> 2-C-methyl-D-erythritol 4-phosphate + Nicotinamide adenine dinucleotide phosphate | cytosol | 1.1.1.267 | SFK272_RS02505 | -
2-C-methyl-D-erythritol 4-phosphate cytidylyltransferase | 2-C-methyl-D-erythritol 4-phosphate + CTP + proton -> 4-(cytidine 5-diphospho)-2-C-methyl-D-erythritol + Diphosphate | cytosol | 2.7.7.60 | SFK272_RS17245 | -
4-(cytidine 5-diphospho)-2-C-methyl-D-erythritol kinase | 4-(cytidine 5-diphospho)-2-C-methyl-D-erythritol + ATP -> 2-phospho-4-(cytidine 5-diphospho)-2-C-methyl-D-erythritol + ADP + proton | cytosol | 2.7.1.148 | SFK272_RS08745 | -
2-C-methyl-D-erythritol 2,4-cyclodiphosphate synthase | 2-phospho-4-(cytidine 5-diphospho)-2-C-methyl-D-erythritol -> 2-C-methyl-D-erythritol 2,4-cyclodiphosphate + CMP | cytosol | 4.6.1.12 | SFK272_RS17240 | -
2C-methyl-D-erythritol 2,4 cyclodiphosphate dehydratase | 2-C-methyl-D-erythritol 2,4-cyclodiphosphate + Nicotinamide adenine dinucleotide - reduced -> 1-hydroxy-2-methyl-2-(E)-butenyl 4-diphosphate + Water + Nicotinamide adenine dinucleotide | cytosol | 1.17.7.1 | SFK272_RS15945 | -
1-hydroxy-2-methyl-2-(E)-butenyl 4-diphosphate reductase (dmpp) | 1-hydroxy-2-methyl-2-(E)-butenyl 4-diphosphate + proton + Nicotinamide adenine dinucleotide - reduced -> Dimethylallyl diphosphate + Water + Nicotinamide adenine dinucleotide | cytosol | 1.17.1.2 | SFK272_RS01770 | -
4-hydroxy-3-methylbut-2-enyl diphosphate reductase (NADP), reversible | 1-hydroxy-2-methyl-2-(E)-butenyl 4-diphosphate + proton + Nicotinamide adenine dinucleotide phosphate - reduced <-> Dimethylallyl diphosphate + Water + Nicotinamide adenine dinucleotide phosphate | cytosol | 1.17.1.2 | SFK272_RS01770 | -
1-hydroxy-2-methyl-2-(E)-butenyl 4-diphosphate reductase (ipdp) | 1-hydroxy-2-methyl-2-(E)-butenyl 4-diphosphate + proton + Nicotinamide adenine dinucleotide - reduced -> Water + Isopentenyl diphosphate + Nicotinamide adenine dinucleotide | cytosol | 1.17.1.2 | SFK272_RS01770 | -
geranylgeranyltranstransferase | 2-trans,6-trans,10-trans-geranylgeranyl diphosphate(3-) + Isopentenyl diphosphate -> all-trans-Pentaprenyl diphosphate + Diphosphate | cytosol | 2.5.1.81 | SFK272_RS19275 | -
trans-pentaprenyltranstransferase | Isopentenyl diphosphate + all-trans-Pentaprenyl diphosphate -> all-trans-Hexaprenyl diphosphate + Diphosphate | cytosol | 2.5.1.90 | SFK272_RS19275 | -
trans-hexaprenyltranstransferase | all-trans-Hexaprenyl diphosphate + Isopentenyl diphosphate -> all-trans-Heptaprenyl diphosphate + Diphosphate | cytosol | 2.5.1.30 | SFK272_RS19275 | -
all-trans-Heptaprenyltransferase | all-trans-Heptaprenyl diphosphate + Isopentenyl diphosphate -> all-trans-Octaprenyl diphosphate + Diphosphate | cytosol | 2.5.1.90 | SFK272_RS19275 | -
isopentenyl-diphosphateNAD(P)+ oxidoreductase | 1-hydroxy-2-methyl-2-(E)-butenyl 4-diphosphate + proton + Nicotinamide adenine dinucleotide phosphate - reduced -> Water + Isopentenyl diphosphate + Nicotinamide adenine dinucleotide phosphate | cytosol | 1.17.1.2 | SFK272_RS01770 | -
solanesyl-diphosphate:4-hydroxybenzoate nonaprenyltransferase | 4-hydroxybenzoate + all-trans-Nonaprenyl diphosphate; solanesyl diphosphate <-> Nonaprenyl-4-hydroxybenzoate + Diphosphate | cytosol | - | SFK272_RS20035 | -

Subsystem: Terpenoid backbone biosynthesis